One subsystem of Path2Models BMID000000140634, a genome-scale metabolic model of Rickettsia rickettsii str. Hauke: 11 reactions and 10 genes.
The model assigns no subsystems; reactions are grouped by the KEGG pathway of their KEGG reaction, so a group may be only a fragment of its pathway. Arrows are two-way because the pipeline did not curate directions.

1. ATP:L-aspartate 4-phosphotransferase, EC 2.7.2.4
   ATP + L-aspartate(1-) <-> 4-phosphonato-L-aspartic acid(2-) + ADP  (intracellular)
   Genes: RPM_06425
   KEGG R00480

2. L-Aspartate-4-semialdehyde:NADP+ oxidoreductase (phosphorylating), EC 1.2.1.11
   H(+) + 4-phosphonato-L-aspartic acid(2-) + NADPH <-> L-aspartate 4-semialdehyde + NADP(+) + phosphate  (intracellular)
   Genes: RPM_02400
   KEGG R02291

3. L-aspartate-4-semialdehyde hydro-lyase [adding pyruvate and cyclizing; (2S,4S)-4-hydroxy-2,3,4,5-tetrahydrodipicolinate-forming], EC 4.3.3.-, 4.3.3.7
   pyruvate + L-aspartate 4-semialdehyde <-> H(+) + H2O + (4S)-4-hydroxy-2,3,4,5-tetrahydro-(2S)-dipicolinate  (intracellular)
   Genes: RPM_03320
   KEGG R10147

4. 2,3,4,5-Tetrahydrodipicolinate:NADP+ oxidoreductase, EC 1.3.1.26
   H(+) + NADPH + (S)-2,3-dihydrodipicolinate <-> (S)-2,3,4,5-tetrahydrodipicolinate(2-) + NADP(+)  (intracellular)
   Genes: RPM_01075
   KEGG R04199

5. 2,3,4,5-Tetrahydrodipicolinate:NAD+ oxidoreductase, EC 1.3.1.26
   H(+) + NADH(2-) + (S)-2,3-dihydrodipicolinate <-> (S)-2,3,4,5-tetrahydrodipicolinate(2-) + NAD(+)  (intracellular)
   Genes: RPM_01075
   KEGG R04198

6. Succinyl-CoA:2,3,4,5-tetrahydropyridine-2,6-dicarboxylate N-succinyltransferase, EC 2.3.1.117
   H2O + (S)-2,3,4,5-tetrahydrodipicolinate(2-) + succinyl-CoA(5-) <-> CoA + L-2-succinylamino-6-oxoheptanedioate(3-)  (intracellular)
   Genes: RPM_01380
   KEGG R04365

7. UDP-N-acetylmuramoyl-L-alanyl-D-glutamyl-meso-2,6-diaminoheptanedioate:D-alanyl-D-alanine ligase(ADP-forming), EC 6.3.2.10, 6.3.2.15
   H(+) + UDP-N-acetylmuramoyl-L-alanyl-D-glutamyl-6-carboxy-L-lysyl-D-alanyl-D-alanine + ADP + phosphate <-> UDP-N-acetylmuramoyl-L-alanyl-D-gamma-glutamyl-meso-2,6-diaminoheptanedioate(4-) + ATP + D-alanyl-D-alanine  (intracellular)
   Genes: RPM_05055
   KEGG R04617

8. UDP-N-acetylmuramoyl-L-alanyl-D-glutamate:(L)-meso-2,6-diaminoheptanedioate gamma-ligase (ADP-forming), EC 6.3.2.13
   H(+) + UDP-N-acetylmuramoyl-L-alanyl-D-gamma-glutamyl-meso-2,6-diaminoheptanedioate(4-) + ADP + phosphate <-> ATP + meso-2,6-diaminopimelic acid dizwitterion + UDP-N-acetylmuramoyl-L-alanyl-D-glutamate(4-)  (intracellular)
   Genes: RPM_05060
   KEGG R02788

9. LL-2,6-Diaminoheptanedioate 2-epimerase, EC 5.1.1.7
   (2S,6S)-2,6-diaminopimelic acid dizwitterion <-> meso-2,6-diaminopimelic acid dizwitterion  (intracellular)
   Genes: RPM_03235
   KEGG R02735

10. N-Succinyl-LL-2,6-diaminoheptanedioate amidohydrolase, EC 3.5.1.18
   succinate(2-) + (2S,6S)-2,6-diaminopimelic acid dizwitterion <-> N-(3-carboxylatopropionyl)-LL-2,6-diaminopimelate(2-) + H2O  (intracellular)
   Genes: RPM_07425
   KEGG R02734

11. 2-Hydroxybutane-1,2,4-tricarboxylate hydro-lyase, EC 4.2.1.114, 4.2.1.36, 4.2.1.79
   H2O + but-1-ene-1,2,4-tricarboxylate <-> (2R)-homocitrate  (intracellular)
   Genes: RPM_06765
   KEGG R03444

Subsystem: Lysine biosynthesis